Glycerophospholipid metabolism in an organism or community that the file does not name
Subsystem of EColiCore2 (ECC2) (SystemsBioinformatics/ecmtool), a genome-scale metabolic model of an organism or community that the file does not name. It holds 12 reactions.
The model file names no subsystems; reactions are grouped by the subsystem or pathway that their identifiers have in BiGG, VMH, KEGG or MetaCyc, so a group may be only a fragment of its pathway.

reaction | equation | compartment | EC | gene rule | PMID
Acyl-(acyl carrier protein):phosphate acyltransferase (C16:0) | H+ + Palmitoyl-ACP(n-C16:0ACP) + Phosphate -> acylcarrierprotein + Hexadecanoyl-phosphate(n-C16:0) | cytosol | - | - | -
Acyl-phosphate:glycerol-3-phosphate acyltransferase (C16:0) | Glycerol3-phosphate + Hexadecanoyl-phosphate(n-C16:0) -> 1-hexadecanoyl-sn-glycerol3-phosphate + H+ + Phosphate | cytosol | - | - | -
1-hexadecanoyl-sn-glycerol 3-phosphate O-acyltransferase (n-C16:0) | 1-hexadecanoyl-sn-glycerol3-phosphate + Palmitoyl-ACP(n-C16:0ACP) -> acylcarrierprotein + 1,2-dihexadecanoyl-sn-glycerol3-phosphate | cytosol | 2.3.1.51 | - | -
CDP-diacylglycerol synthetase (n-C16:0) | CTP + H+ + 1,2-dihexadecanoyl-sn-glycerol3-phosphate -> CDP-1,2-dihexadecanoylglycerol + Diphosphate | cytosol | 2.7.7.41 | - | -
Phosphatidylserine syntase (n-C16:0) | CDP-1,2-dihexadecanoylglycerol + L-Serine -> CMP + H+ + phosphatidylserine(dihexadecanoyl,n-C16:0) | cytosol | 2.7.8.8 | - | -
Phosphatidylserine decarboxylase (n-C16:0) | H+ + phosphatidylserine(dihexadecanoyl,n-C16:0) -> CO2 + phosphatidylethanolamine(dihexadecanoyl,n-C16:0) | cytosol | 4.1.1.65 | - | -
Acyl-(acyl carrier protein):phosphate acyltransferase (C16:1) | H+ + cis-hexadec-9-enoyl-[acyl-carrierprotein](n-C16:1) + Phosphate -> acylcarrierprotein + Hexadecanoyl-phosphate(n-C16:1) | cytosol | - | - | -
Acyl-phosphate:glycerol-3-phosphate acyltransferase (C16:1) | Glycerol3-phosphate + Hexadecanoyl-phosphate(n-C16:1) -> 1-hexadec-9-enoyl-sn-glycerol3-phosphate + H+ + Phosphate | cytosol | - | - | -
1-hexadec-7-enoyl-sn-glycerol 3-phosphate O-acyltransferase (n-C16:1) | 1-hexadec-9-enoyl-sn-glycerol3-phosphate + cis-hexadec-9-enoyl-[acyl-carrierprotein](n-C16:1) -> acylcarrierprotein + 1,2-dihexadec-9-enoyl-sn-glycerol3-phosphate | cytosol | 2.3.1.51 | - | -
CDP-diacylglycerol synthetase (n-C16:1) | CTP + H+ + 1,2-dihexadec-9-enoyl-sn-glycerol3-phosphate -> CDP-1,2-dihexadec-9-enoylglycerol + Diphosphate | cytosol | 2.7.7.41 | - | -
Phosphatidylserine syntase (n-C16:1) | CDP-1,2-dihexadec-9-enoylglycerol + L-Serine -> CMP + H+ + phosphatidylserine(dihexadec-9-enoyl,n-C16:1) | cytosol | 2.7.8.8 | - | -
Phosphatidylserine decarboxylase (n-C16:1) | H+ + phosphatidylserine(dihexadec-9-enoyl,n-C16:1) -> CO2 + phosphatidylethanolamine(dihexadec-9enoyl,n-C16:1) | cytosol | 4.1.1.65 | - | -